# Cardiolipin Biosynthesis CL(i-12:0/a-13:0/i-15:0/i-17:0)[rac] (SMP0357084)

Organism: Homo sapiens
Category: Metabolite Pathway / Metabolic

## Summary
Cardiolipin (CL) is an important component of the inner mitochondrial membrane where it constitutes about 20% of the total lipid composition. It is essential for the optimal function of numerous enzymes that are involved in mitochondrial energy metabolism (Wikipedia). Cardiolipin biosynthesis occurs mainly in the mitochondria, but there also exists an alternative synthesis route for CDP-diacylglycerol that takes place in the endoplasmic reticulum. This second route may supplement this pathway. All membrane-localized enzymes are coloured dark green in the image. First, dihydroxyacetone phosphate (or glycerone phosphate) from glycolysis is used by the cytosolic enzyme glycerol-3-phosphate dehydrogenase [NAD(+)] to synthesize sn-glycerol 3-phosphate. Second, the mitochondrial outer membrane enzyme glycerol-3-phosphate acyltransferase esterifies an acyl-group to the sn-1 position of sn-glycerol 3-phosphate to form 1-acyl-sn-glycerol 3-phosphate (lysophosphatidic acid or LPA). Third, the enzyme 1-acyl-sn-glycerol-3-phosphate acyltransferase converts LPA into phosphatidic acid (PA or 1,2-diacyl-sn-glycerol 3-phosphate) by esterifying an acyl-group to the sn-2 position of the glycerol backbone. PA is then transferred to the inner mitochondrial membrane to continue cardiolipin synthesis. Fourth, magnesium-dependent phosphatidate cytidylyltransferase catalyzes the conversion of PA into CDP-diacylglycerol. Fifth, CDP-diacylglycerol--glycerol-3-phosphate 3-phosphatidyltransferase synthesizes phosphatidylglycerophosphate (PGP). Sixth, phosphatidylglycerophosphatase and protein-tyrosine phosphatase dephosphorylates PGP to form phosphatidylglycerol (PG). Last, cardiolipin synthase catalyzes the synthesis of cardiolipin by transferring a phosphatidyl group from a second CDP-diacylglycerol to PG. It requires a divalent metal cation cofactor.

## Proteins
Glycerol-3-phosphate dehydrogenase [NAD(+)], cytoplasmic (GPD1, P21695); 1-Acyl-sn-glycerol-3-phosphate acyltransferase epsilon (AGPAT5, Q9NUQ2); Phosphatidate cytidylyltransferase 2 (CDS2, O95674); CDP-diacylglycerol--glycerol-3-phosphate 3-phosphatidyltransferase, mitochondrial (PGS1, Q32NB8); Phosphatidylglycerophosphatase and protein-tyrosine phosphatase 1 (PTPMT1, Q8WUK0); Cardiolipin synthase (CRLS1, Q9UJA2); Glycerol-3-phosphate acyltransferase

## Genes in the diagram
GPAM

## Metabolites
Anteisotridecanoyl-CoA; CDP-DG(i-12:0/a-13:0); CDP-DG(i-15:0/i-17:0); Coenzyme A; Cytidine monophosphate; Cytidine triphosphate; Dihydroxyacetone phosphate; Glycerol 3-phosphate; Hydrogen Ion; Isododecanoyl-CoA; LysoPA(i-12:0/0:0); NAD; NADH; PA(i-12:0/a-13:0); PG(16:0/16:0); PGP(i-12:0/a-13:0); Phosphate; Pyrophosphate; Water

## Reactions among these elements
1. Dihydroxyacetone phosphate + NADH => Glycerol 3-phosphate + NAD; enzyme: Glycerol-3-phosphate dehydrogenase [NAD(+)], cytoplasmic (GPD1)
2. Isododecanoyl-CoA + Glycerol 3-phosphate => Coenzyme A + LysoPA(i-12:0/0:0); enzyme: Glycerol-3-phosphate acyltransferase (GPAM)
3. LysoPA(i-12:0/0:0) + Anteisotridecanoyl-CoA => PA(i-12:0/a-13:0) + Coenzyme A; enzyme: 1-Acyl-sn-glycerol-3-phosphate acyltransferase epsilon (AGPAT5)
4. Cytidine triphosphate + PA(i-12:0/a-13:0) => Pyrophosphate + CDP-DG(i-12:0/a-13:0); enzyme: Phosphatidate cytidylyltransferase 2 (CDS2)
5. CDP-DG(i-12:0/a-13:0) + Glycerol 3-phosphate => PGP(i-12:0/a-13:0) + Cytidine monophosphate; enzyme: CDP-diacylglycerol--glycerol-3-phosphate 3-phosphatidyltransferase, mitochondrial (PGS1)

## References
PMID 16678169, PMID 21173190, PMID 22409430, PMID 16460752, PMID 24549054, PMID 7772607, PMID 14702039, PMID 17974005